One subsystem of AGORA2 Raoultella ornithinolytica B6, a genome-scale metabolic model of Raoultella ornithinolytica B6, version 2.01: 9 reactions and 9 genes.

1. 4-amino-5-hydroxymethyl-2-methylpyrimidine synthetase
   5-amino-1-(5-phospho-D-ribosyl)imidazole + Water -> 4-Amino-5-hydroxymethyl-2-methylpyrimidine + glycolaldehyde + 0.5 O2 + hydrogenphosphate  (cytosol)
   Genes: BN1645_RS18845

2. hydroxymethylpyrimidine kinase (ATP), EC 2.7.1.49
   4-Amino-5-hydroxymethyl-2-methylpyrimidine + ATP -> 4-Amino-2-methyl-5-phosphomethylpyrimidine + ADP + proton  (cytosol)
   Genes: BN1645_RS01915

3. phosphomethylpyrimidine kinase, EC 2.7.4.7
   4-Amino-2-methyl-5-phosphomethylpyrimidine + ATP -> 2-Methyl-4-amino-5-hydroxymethylpyrimidine diphosphate + ADP  (cytosol)
   Genes: BN1645_RS01915

4. thiamine-phosphate diphosphorylase, EC 2.5.1.3
   2-Methyl-4-amino-5-hydroxymethylpyrimidine diphosphate + 4-Methyl-5-(2-phosphoethyl)-thiazole + proton -> Diphosphate + Thiamin monophosphate  (cytosol)
   Genes: BN1645_RS18850

5. thiamine-phosphate kinase, EC 2.7.4.16
   ATP + Thiamin monophosphate -> ADP + Thiamine diphosphate  (cytosol)
   Genes: BN1645_RS14635

6. 4-amino-2-methyl-5-phosphomethylpyrimidine synthetase
   5-amino-1-(5-phospho-D-ribosyl)imidazole + Water + Nicotinamide adenine dinucleotide -> 4-Amino-2-methyl-5-phosphomethylpyrimidine + 2 Formate + 3 proton + Nicotinamide adenine dinucleotide - reduced  (cytosol)

7. hydroxyethylthiazole kinase, EC 2.7.1.50
   4-Methyl-5-(2-hydroxyethyl)-thiazole + ATP -> 4-Methyl-5-(2-phosphoethyl)-thiazole + ADP + proton  (cytosol)
   Genes: BN1645_RS01910

8. thiazole phosphate synthesis
   ATP + L-cysteine + 1-deoxy-D-xylulose 5-phosphate + L-tyrosine -> 4-Hydroxy-benzyl alcohol + 4-Methyl-5-(2-phosphoethyl)-thiazole + L-alanine + AMP + Carbon dioxide + Water + proton + Diphosphate  (cytosol)
   Genes: BN1645_RS18855 and BN1645_RS18865 and unknown genes and BN1645_RS18860

9. thiamine kinase, EC 2.7.1.89
   ATP + Thiamin -> ADP + proton + Thiamin monophosphate  (cytosol)
   Genes: BN1645_RS10500

Subsystem: Thiamine metabolism